No description (dengxiao01/model_contorl): Cell Envelope Biosynthesis
Organism: Klebsiella pneumoniae subsp. pneumoniae MGH 78578
6 reactions and 5 genes.
The model file names no subsystems; reactions are grouped by the subsystem or pathway that their identifiers have in BiGG, VMH, KEGG or MetaCyc, so a group may be only a fragment of its pathway.

- GMP + alpha-D-mannose 1-phosphate + 2 H(+) <=> GDP-alpha-D-mannose + H2O in the generic compartment 1. mnxr144981 (EC 3.6.1.-, 3.6.1.21), encoded by nudK;KPN78578_27500;KPN_02801. Rhea 27978, 27979; KEGG R00881; MetaNetX MNXR144981.
- L-alanine + UDP-N-acetyl-alpha-D-muramate + ATP <=> H(+) + ADP + UDP-N-acetyl-alpha-D-muramoyl-L-alanine + phosphate in the generic compartment 1. mnxr152000 (EC 6.3.2.8), encoded by murC;KPN78578_00940;KPN_00095. Rhea 23372, 23373; KEGG R03193; MetaNetX MNXR152000.
- alpha-D-glucosamine 6-phosphate <=> alpha-D-glucosamine 1-phosphate in the generic compartment 1. mnxr188639 (EC 5.4.2.10), encoded by glmM;KPN78578_35550;KPN_03586. Rhea 23424, 23425; KEGG R02060; MetaNetX MNXR188639.
- acetyl-CoA + alpha-D-glucosamine 1-phosphate <=> N-acetyl-alpha-D-glucosamine 1-phosphate + H(+) + CoA in the generic compartment 1. mnxr109490 (EC 2.3.1.157, 2.3.1.4), encoded by glmU;KPN78578_40940;KPN_04135. Rhea 13725, 13726; KEGG R05332; MetaNetX MNXR109490.
- UTP + N-acetyl-alpha-D-glucosamine 1-phosphate + H(+) <=> UDP-N-acetyl-alpha-D-glucosamine + diphosphate in the generic compartment 1. mnxr106519 (EC 2.7.7.23), encoded by glmU;KPN78578_40940;KPN_04135. Rhea 13509, 13510; KEGG R00416; MetaNetX MNXR106519.
- UDP-N-acetyl-alpha-D-glucosamine + phosphoenolpyruvate <=> UDP-N-acetyl-3-O-(1-carboxyvinyl)-alpha-D-glucosamine + phosphate in the generic compartment 1. mnxr146653 (EC 2.5.1.7), encoded by murA;KPN78578_35680;KPN_03599. Rhea 18681, 18682; KEGG R00660; MetaNetX MNXR146653.